AGORA2 Enterobacter cloacae subsp cloacae GS1: Glyoxylate and dicarboxylate metabolism
Organism: Enterobacter cloacae subsp cloacae GS1
8 reactions and 15 genes.

1. Formate Dehydrogenase (FDH), EC 1.2.1.2
   Formate + Nicotinamide adenine dinucleotide → Carbon dioxide + Nicotinamide adenine dinucleotide - reduced  (cytosol)
   Genes: PGS1_03075 or (PGS1_03065 or PGS1_03060) or PGS1_03070 or (PGS1_18464 or PGS1_18469) or PGS1_18454 or PGS1_18459 or PGS1_18474

2. Glycolaldehyde dehydrogenase (GCALDDr), EC 1.2.1.21
   glycolaldehyde + Water + Nicotinamide adenine dinucleotide ⇌ glycolate + 2 proton + Nicotinamide adenine dinucleotide - reduced  (cytosol)
   Genes: PGS1_03725

3. Glyoxylate synthase, reversible (GLXS), EC 2.3.3.9
   Coenzyme A + proton + L-malate ⇌ Acetyl-CoA + glyoxylate + Water  (cytosol)
   Genes: 1177927.3.2710_44.peg

4. Glyoxylate Oxidase (GLXO1)
   glyoxylate + Water + Nicotinamide adenine dinucleotide → 2 proton + Nicotinamide adenine dinucleotide - reduced + oxalate(2-)  (cytosol)
   Genes: PGS1_12772 or PGS1_22164

5. lacaldehyde reductase (S-propane-1,2-diol forming) (LCARS), EC 1.1.1.77
   proton + (S)-lactaldehyde + Nicotinamide adenine dinucleotide - reduced ⇌ (S)-propane-1,2-diol + Nicotinamide adenine dinucleotide  (cytosol)

6. Phosphoglycolate Phosphatase (PGLYCP), EC 3.1.3.18
   2-phosphonatoglycolate(3-) + Water → glycolate + hydrogenphosphate  (cytosol)
   Genes: PGS1_17685

7. tartronate semialdehyde reductase irreversible (TRSAR)
   2-Hydroxy-3-oxopropanoate + proton + Nicotinamide adenine dinucleotide - reduced → D-glycerate + Nicotinamide adenine dinucleotide  (cytosol)
   Genes: PGS1_21107

8. tartronate semialdehyde reductase, NADP (TRSARry), EC 1.1.1.60
   2-Hydroxy-3-oxopropanoate + proton + Nicotinamide adenine dinucleotide phosphate - reduced ⇌ D-glycerate + Nicotinamide adenine dinucleotide phosphate  (cytosol)
   Genes: PGS1_21107